Pentose phosphate pathway in Campylobacter jejuni subsp. jejuni NCTC 11168 = ATCC 700819
Subsystem of 192222.6 (emmamglass/ProbioticsAndWomensHealth), a genome-scale metabolic model of Campylobacter jejuni subsp. jejuni NCTC 11168 = ATCC 700819. It holds 11 reactions and 14 genes.
The model file names no subsystems; reactions are grouped by the subsystem or pathway that their identifiers have in BiGG, VMH, KEGG or MetaCyc, so a group may be only a fragment of its pathway.
Gene identifiers with a prefix, such as cje:Cj0925, appear to be sequence matches in KEGG and can belong to other species.

- ribose-5-phosphate <=> D-Ribulose5-phosphate in the cytosol. 5-phosphoribose isomerase (EC 5.3.1.6), encoded by cje:Cj0925 or hor:Hore_17930 or pcay:FRD00_24375.
- D-Ribulose5-phosphate <=> D-Xylulose5-phosphate in the cytosol. Erythrose-4-Phosphate Epimerase (EC 5.1.3.1), encoded by cje:Cj0451.
- D-Xylulose5-phosphate + alpha-D-Ribose 5-phosphate <=> Glyceraldehyde3-phosphate + Sedoheptulose7-phosphate in the cytosol. Transketolase (EC 2.2.1.1), encoded by cje:Cj1645.
- deoxyribose-5-phosphate <=> Acetaldehyde + Glyceraldehyde3-phosphate in the cytosol. 2-Deoxy-D-Ribose-5-Phosphate Acetaldehyde-Lyase (D-Glyceraldehyde-3-Phosphate-Forming) (EC 4.1.2.4), encoded by tid:Thein_0176.
- Glyceraldehyde3-phosphate + Sedoheptulose7-phosphate <=> D-fructose-6-phosphate + D-Erythrose4-phosphate in the cytosol. Transaldolase (EC 2.2.1.2), encoded by cje:Cj0281c.
- D-Xylulose5-phosphate + D-Erythrose4-phosphate <=> Glyceraldehyde3-phosphate + 6-O-phosphonato-beta-D-fructofuranose in the cytosol. D-Fructose 6-phosphate:D-glyceraldehyde-3-phosphate glycolaldehyde transferase (EC 2.2.1.1), encoded by cje:Cj1645.
- ATP + Glycerate <=> ADP + H+ + 2-Phospho-D-glycerate in the cytosol. ATP:(R)-glycerate 2-phosphotransferase (EC 2.7.1.-, 2.7.1.165, 2.7.1.31), encoded by tni:TVNIR_3182.
- ATP + 2-keto-3-deoxygluconate <=> 2-Dehydro-3-deoxy-D-galactonate 6-phosphate + ADP + H+ in the cytosol. ATP:2-dehydro-3-deoxy-D-gluconate 6-phosphotransferase (EC 2.7.1.45), encoded by sulz:C1J03_17390.
- GLCN + FAD <=> 2-Dehydro-D-gluconate + FADH2 in the cytosol. D-Gluconate:(acceptor) 2-oxidoreductase (EC 1.1.99.3), encoded by cje:Cj0414 or cje:Cj0415.
- Ribose 1-phosphate <=> alpha-D-Ribose 5-phosphate in the cytosol. Phosphoglucomutase (EC 5.4.2.2, 5.4.2.7), encoded by cje:Cj1407c or scou:SCORR_v1c07590.
- ATP + ribose-5-phosphate <=> AMP + H+ + PRPP in the cytosol. 5-phosphoribose pyrophosphorylase (EC 2.7.6.1), encoded by cje:Cj0918c.